B22L (wtscott31/megasphaera-mjr8396c-gem): inulin degradation
Organism: an organism or community that the file does not name
5 reactions and 2 genes.

1. Raffinose fructohydrolase, EC 3.2.1.26, 3.2.1.48
   H2O + Melitose => D-Fructose + Melibiose  (cytosol)
   Genes: NZ_CP007443_1_1294 or NZ_CP007443_1_1414

2. Stachyose fructohydrolase, EC 3.2.1.26, 3.2.1.48
   H2O + Stachyose => D-Fructose + Manninotriose  (cytosol)
   Genes: NZ_CP007443_1_1294 or NZ_CP007443_1_1414

3. Sucrose 6-phosphate fructohydrolase, EC 3.2.1.26, 3.2.1.48
   H2O + 6-Phosphosucrose => D-glucose-6-phosphate + D-Fructose  (cytosol)
   Genes: NZ_CP007443_1_1294 or NZ_CP007443_1_1414

4. sucrose alpha-glucohydrolase, EC 3.2.1.26, 3.2.1.48
   H2O + Sucrose => ALPHA-D-GLUCOSE + FRUCTOSE  (cytosol)
   Genes: NZ_CP007443_1_1294 or NZ_CP007443_1_1414

5. R06102, EC 3.2.1.26, 3.2.1.48
   H2O + 6-Phosphosucrose => 6-O-phosphonato-alpha-D-glucopyranose + FRUCTOSE  (cytosol)
   Genes: NZ_CP007443_1_1294 or NZ_CP007443_1_1414